Alcanivorax-pacificus (paromita98/RECONSTRUCTION-OF-GENOME-SCALE-METABOLIC-MODEL): formaldehyde assimilation II (assimilatory RuMP Cycle)
Organism: Isoalcanivorax pacificus
34 reactions and 4 genes.

1. D-Fructose 1-phosphate D-glyceraldehyde-3-phosphate-lyase (rxn01870_c0), EC 4.1.2.13, 4.1.2.7
   D-fructose-1-phosphate <=> Glycerone-phosphate + D-Glyceraldehyde  (cytosol)

2. D-fructose-1,6-bisphosphate D-glyceraldehyde-3-phosphate-lyase (glycerone-phosphate-forming) (rxn00786_c0), EC 4.1.2.13, 4.1.2.7
   D-fructose-1,6-bisphosphate <=> Glycerone-phosphate + Glyceraldehyde3-phosphate  (cytosol)

3. Sedoheptulose 1,7-bisphosphate D-glyceraldehyde-3-phosphate-lyase (rxn01334_c0), EC 4.1.2.13, 4.1.2.7
   Sedoheptulose 1,7-bisphosphate <=> Glycerone-phosphate + D-Erythrose4-phosphate  (cytosol)

4. beta-D-fructose-1,6-bisphosphate D-glyceraldehyde-3-phosphate-lyase (glycerone-phosphate-forming) (rxn15116_c0), EC 4.1.2.13, 4.1.2.7
   1,6-di-O-phosphonato-beta-D-fructofuranose <=> Glycerone-phosphate + Glyceraldehyde3-phosphate  (cytosol)

5. D-Fructose 6-phosphate:D-glyceraldehyde-3-phosphate glycolaldehyde transferase (rxn00785_c0), EC 2.2.1.1
   D-fructose-6-phosphate + Glyceraldehyde3-phosphate <=> D-Xylulose5-phosphate + D-Erythrose4-phosphate  (cytosol)
   Genes: NZ_CP004387_1_176378_178381

6. D-Ribulose-5-phosphate 3-epimerase (rxn01116_c0), EC 5.1.3.1
   D-Ribulose5-phosphate <=> D-Xylulose5-phosphate  (cytosol)
   Genes: NZ_CP004387_1_3340496_3339825

7. Sedoheptulose-7-phosphate:D-glyceraldehyde-3-phosphate glycolaldehyde transferase (rxn01200_c0), EC 2.2.1.1
   Glyceraldehyde3-phosphate + Sedoheptulose7-phosphate <=> ribose-5-phosphate + D-Xylulose5-phosphate  (cytosol)
   Genes: NZ_CP004387_1_176378_178381

8. D-ribose-5-phosphate aldose-ketose-isomerase (rxn00777_c0), EC 5.3.1.6
   ribose-5-phosphate <=> D-Ribulose5-phosphate  (cytosol)
   Genes: NZ_CP004387_1_192846_192196

9. D-ribose-5-phosphate aldose-ketose-isomerase (rxn15114_c0), EC 5.3.1.6
   alpha-D-Ribose 5-phosphate <=> D-Ribulose5-phosphate  (cytosol)
   Genes: NZ_CP004387_1_192846_192196

10. sedoheptulose-7-phosphate:D-glyceraldehyde-3-phosphate glycolaldehydetransferase (rxn04443_c0), EC 2.2.1.1
   ribose-5-phosphate + Aminofructose 6-phosphate <=> Sedoheptulose7-phosphate + Iminoerythrose 4-phosphate  (cytosol)
   Genes: NZ_CP004387_1_176378_178381

11. sedoheptulose-7-phosphate:D-glyceraldehyde-3-phosphate glyceronetransferase (rxn01333_c0), EC 2.2.1.2
   Glyceraldehyde3-phosphate + Sedoheptulose7-phosphate <=> D-fructose-6-phosphate + D-Erythrose4-phosphate  (cytosol)
   Genes: NZ_CP004387_1_1761824_1760889

12. ATP:D-fructose-6-phosphate 1-phosphotransferase (rxn00545_c0), EC 2.7.1.11
   ATP + D-fructose-6-phosphate => H+ + ADP + D-fructose-1,6-bisphosphate  (cytosol)

13. CTP:D-fructose-6-phosphate 1-phosphotransferase (rxn00554_c0), EC 2.7.1.11
   CTP + D-fructose-6-phosphate => H+ + CDP + D-fructose-1,6-bisphosphate  (cytosol)

14. UTP:D-fructose-6-phosphate 1-phosphotransferase (rxn00556_c0), EC 2.7.1.11
   UTP + D-fructose-6-phosphate => H+ + UDP + D-fructose-1,6-bisphosphate  (cytosol)

15. ITP:D-fructose-6-phosphate 1-phosphotransferase (rxn00557_c0), EC 2.7.1.11
   ITP + D-fructose-6-phosphate => H+ + IDP + D-fructose-1,6-bisphosphate  (cytosol)

16. beta-D-Fructose 6-phosphate:D-glyceraldehyde-3-phosphate glycolaldehyde transferase (rxn15271_c0), EC 2.2.1.1
   Glyceraldehyde3-phosphate + 6-O-phosphonato-beta-D-fructofuranose <=> D-Xylulose5-phosphate + D-Erythrose4-phosphate  (cytosol)
   Genes: NZ_CP004387_1_176378_178381

17. D-xylulose-5-phosphate:thiamin diphosphate glycolaldehydetransferase (rxn04676_c0), EC 2.2.1.1
   TPP + D-Xylulose5-phosphate <=> Glyceraldehyde3-phosphate + 2-(1,2-Dihydroxyethyl)-TPP  (cytosol)
   Genes: NZ_CP004387_1_176378_178381

18. Sedoheptulose-7-phosphate:D-glyceraldehyde-3-phosphate glycolaldehyde transferase (rxn15228_c0), EC 2.2.1.1
   Glyceraldehyde3-phosphate + Sedoheptulose7-phosphate <=> D-Xylulose5-phosphate + alpha-D-Ribose 5-phosphate  (cytosol)
   Genes: NZ_CP004387_1_176378_178381

19. sedoheptulose-7-phosphate:D-glyceraldehyde-3-phosphate glycolaldehydetransferase (rxn15630_c0), EC 2.2.1.1
   Aminofructose 6-phosphate + alpha-D-Ribose 5-phosphate <=> Sedoheptulose7-phosphate + Iminoerythrose 4-phosphate  (cytosol)
   Genes: NZ_CP004387_1_176378_178381

20. ATP:Sedoheptulose 7-phosphate 1-phosphotransferase (rxn01343_c0), EC 2.7.1.11
   ATP + Sedoheptulose7-phosphate => H+ + ADP + Sedoheptulose 1,7-bisphosphate  (cytosol)

21. CTP:Sedoheptulose 7-phosphate 1-phosphotransferase (rxn01346_c0), EC 2.7.1.11
   CTP + Sedoheptulose7-phosphate => H+ + CDP + Sedoheptulose 1,7-bisphosphate  (cytosol)

22. UTP:Sedoheptulose 7-phosphate 1-phosphotransferase (rxn01347_c0), EC 2.7.1.11
   UTP + Sedoheptulose7-phosphate => H+ + UDP + Sedoheptulose 1,7-bisphosphate  (cytosol)

23. ITP:Sedoheptulose 7-phosphate 1-phosphotransferase (rxn01348_c0), EC 2.7.1.11
   ITP + Sedoheptulose7-phosphate => H+ + IDP + Sedoheptulose 1,7-bisphosphate  (cytosol)

24. D-Sedoheptulose-7-phosphate:thiamin diphosphate glycolaldehydetransferase (rxn04678_c0), EC 2.2.1.1
   TPP + Sedoheptulose7-phosphate <=> ribose-5-phosphate + 2-(1,2-Dihydroxyethyl)-TPP  (cytosol)
   Genes: NZ_CP004387_1_176378_178381

25. D-Sedoheptulose-7-phosphate:thiamin diphosphate glycolaldehydetransferase (rxn15640_c0), EC 2.2.1.1
   TPP + Sedoheptulose7-phosphate <=> 2-(1,2-Dihydroxyethyl)-TPP + alpha-D-Ribose 5-phosphate  (cytosol)
   Genes: NZ_CP004387_1_176378_178381

26. ATP:D-tagatose-6-phosphate 1-phosphotransferase (rxn02314_c0), EC 2.7.1.11
   ATP + D-Tagatose 6-phosphate => H+ + ADP + D-Tagatose 1,6-biphosphate  (cytosol)

27. CTP:D-Tagatose 6-phosphate 1-phosphotransferase (rxn02315_c0), EC 2.7.1.11
   CTP + D-Tagatose 6-phosphate => H+ + CDP + D-Tagatose 1,6-biphosphate  (cytosol)

28. UTP:D-Tagatose 6-phosphate 1-phosphotransferase (rxn02316_c0), EC 2.7.1.11
   UTP + D-Tagatose 6-phosphate => H+ + UDP + D-Tagatose 1,6-biphosphate  (cytosol)

29. ITP:D-Tagatose 6-phosphate 1-phosphotransferase (rxn02317_c0), EC 2.7.1.11
   ITP + D-Tagatose 6-phosphate => H+ + IDP + D-Tagatose 1,6-biphosphate  (cytosol)

30. CTP:D-fructose-6-phosphate 1-phosphotransferase (rxn15063_c0), EC 2.7.1.11
   CTP + 6-O-phosphonato-beta-D-fructofuranose => H+ + CDP + 1,6-di-O-phosphonato-beta-D-fructofuranose  (cytosol)

31. UTP:D-fructose-6-phosphate 1-phosphotransferase (rxn15065_c0), EC 2.7.1.11
   UTP + 6-O-phosphonato-beta-D-fructofuranose => H+ + UDP + 1,6-di-O-phosphonato-beta-D-fructofuranose  (cytosol)

32. ITP:D-fructose-6-phosphate 1-phosphotransferase (rxn15066_c0), EC 2.7.1.11
   ITP + 6-O-phosphonato-beta-D-fructofuranose => H+ + IDP + 1,6-di-O-phosphonato-beta-D-fructofuranose  (cytosol)

33. ATP:D-fructose-6-phosphate 1-phosphotransferase (rxn15493_c0), EC 2.7.1.11
   ATP + 6-O-phosphonato-beta-D-fructofuranose => H+ + ADP + 1,6-di-O-phosphonato-beta-D-fructofuranose  (cytosol)

34. Ribulose Phosphate 3 Epimerase (rxn33862_c0), EC 5.1.3.1
   L-ribulose-5-phosphate <=> L-Xylulose 5-phosphate  (cytosol)
   Genes: NZ_CP004387_1_3340496_3339825